Sulfur metabolism in an organism or community that the file does not name
Subsystem of SRR9205705.asm1 (Gibbons-Lab/2021_microbiome_course_data), a genome-scale metabolic model of an organism or community that the file does not name. It holds 3 reactions and 1 gene.
The model file names no subsystems; reactions are grouped by the subsystem or pathway that their identifiers have in BiGG, VMH, KEGG or MetaCyc, so a group may be only a fragment of its pathway.

- Adenosine 5'-phosphosulfate + Reduced thioredoxin → AMP + 2 H+ + Sulfite + Oxidized thioredoxin in the cytosol. Adenosine 5'-phosphosulfate reductase; (EC 1.8.4.10), encoded by k141_59_36.
- Reduced FMN + O2 + Taurine → Aminoacetaldehyde + FMN C17H19N4O9P + H2O + H+ + Sulfite in the cytosol. FMNH2 dependent monooxygenase, no gene assigned.
- 2 H+ + Adenosine 3',5'-bisphosphate + Sulfate ⇌ H2O + 3'-Phosphoadenylyl sulfate in the cytosol. PAPSSH (EC 3.6.2.2), no gene assigned.